One subsystem of AGORA2 Helicobacter pylori Hp P 25d, a genome-scale metabolic model of Helicobacter pylori Hp P 25d, version 2.01: 7 reactions and 8 genes.
Reactions are grouped by the subsystem they have in other AGORA2 strains.

- D-Glutamate <-> L-glutamate in the cytoplasm. glutamate racemase (EC 5.1.1.3), encoded by 992112.3.928.peg. MetaNetX MNXR31606.
- ATP + L-glutamate + proton <-> ADP + L-Glutamyl 1-phosphate in the cytoplasm. ATP:L-glutamate 1-phosphotransferase, encoded by AYS40_RS07765 or WP_000879975.1.
- ATP + L-glutamate + Ammonium -> ADP + L-glutamine + proton + hydrogenphosphate in the cytoplasm. Glutamine Synthetase (EC 6.3.1.2), encoded by 992112.3.891_18.peg. Rhea 16172; KEGG R00253; MetaNetX MNXR100024.
- L-glutamate + proton -> 4-Aminobutanoate + Carbon dioxide in the cytoplasm. Glutamate Decarboxylase (EC 4.1.1.15), encoded by WP_001158537.1 or AYS40_RS04170. Rhea 17788; KEGG R00261; MetaNetX MNXR95942.
- L-glutamate + Water + Nicotinamide adenine dinucleotide phosphate <-> 2-Oxoglutarate + proton + Nicotinamide adenine dinucleotide phosphate - reduced + Ammonium in the cytoplasm. glutamate dehydrogenase (NADP) (EC 1.4.1.4), encoded by 992112.3.815_8.peg. MetaNetX MNXR82980.
- 1-Pyrroline-5-carboxylate + 2 Water + Nicotinamide adenine dinucleotide -> L-glutamate + proton + Nicotinamide adenine dinucleotide - reduced in the cytoplasm. 1-pyrroline-5-carboxylate dehydrogenase (EC 1.5.1.12), encoded by AYS40_RS01340. MetaNetX MNXR69619.
- L-Glutamate 5-semialdehyde + Water + Nicotinamide adenine dinucleotide -> L-glutamate + 2 proton + Nicotinamide adenine dinucleotide - reduced in the cytoplasm. 1-pyrroline-5-carboxylate dehydrogenase (EC 1.5.1.12), encoded by AYS40_RS01340. MetaNetX MNXR32297.

Subsystem: Glutamate metabolism